AGORA2 Clostridioides mangenotii TR: Purine catabolism
Organism: Clostridioides mangenotii TR
10 reactions and 12 genes.

- 5-amino-1-(5-phospho-D-ribosyl)imidazole-4-carboxylate + H+ => 5-amino-1-(5-phospho-D-ribosyl)imidazole + CO2 in the cytosol. 5aizc decarboxylase (EC 4.1.1.21), encoded by (T473_RS0107180 and unknown gene) or T473_RS0107180.
- Adenosine + H2O + H+ => Inosine + Ammonium in the cytosol. Adenosine Deaminase (EC 3.5.4.4), encoded by T473_RS0107980.
- Inosine + phosphate <=> Hypoxanthine + alpha-D-Ribose 1-phosphate in the cytosol. Purine-Nucleoside Phosphorylase (Inosine) (EC 2.4.2.1, 2.4.2.15), encoded by T473_RS0104410.
- Deoxyinosine + phosphate <=> 2-Deoxy-D-ribose 1-phosphate + Hypoxanthine in the cytosol. Purine-Nucleoside Phosphorylase (Deoxyinosine) (EC 2.4.2.1, 2.4.2.4), encoded by T473_RS0104410.
- 2-deoxyadenosine + phosphate <=> 2-Deoxy-D-ribose 1-phosphate + Adenine in the cytosol. Purine-Nucleoside Phosphorylase (Deoxyadenosine) (EC 2.4.2.1), encoded by T473_RS0104410.
- Deoxyguanosine + phosphate <=> 2-Deoxy-D-ribose 1-phosphate + Guanine in the cytosol. Purine-Nucleoside Phosphorylase (Deoxyguanosine) (EC 2.4.2.1, 2.4.2.4), encoded by T473_RS0104410.
- Guanine + H2O + H+ => Ammonium + Xanthine in the cytosol. Guanine Deaminase (EC 3.5.4.3), encoded by T473_RS0100705 or T473_RS0100450.
- 5-Phospho-alpha-D-ribose 1-diphosphate + Xanthine => Diphosphate + Xanthosine 5-phosphate in the cytosol. xanthine phosphoribosyltransferase (EC 2.4.2.22, 2.4.2.8), encoded by T473_RS0111300 or T473_RS0106280.
- H2O + NAD+ + Xanthine => H+ + NADH + Urate in the cytosol. Xanthine:NAD+ Oxidoreductase (EC 1.17.1.4), encoded by T473_RS15870 and (T473_RS0100690 or T473_RS0109585) and (T473_RS0109585 or T473_RS0100685 or T473_RS0100710).
- Guanosine + phosphate <=> Guanine + alpha-D-Ribose 1-phosphate in the cytosol. Purine-Nucleoside Phosphorylase (Guanosine) (EC 2.4.2.1, 2.4.2.15), encoded by T473_RS0104410.